Thiamine metabolism in Salmonella enterica subsp enterica serovar Typhi str CT18
Subsystem of AGORA2 Salmonella enterica subsp enterica serovar Typhi str CT18, a genome-scale metabolic model of Salmonella enterica subsp enterica serovar Typhi str CT18, version 2.01. It holds 14 reactions and 19 genes.

1. 4-amino-5-hydroxymethyl-2-methylpyrimidine synthetase (AHMMPS)
   5-amino-1-(5-phospho-D-ribosyl)imidazole + Water → 4-Amino-5-hydroxymethyl-2-methylpyrimidine + glycolaldehyde + 0.5 O2 + hydrogenphosphate  (cytosol)
   Genes: STY3721

2. hydroxymethylpyrimidine kinase (ATP) (HMPK1), EC 2.7.1.49
   4-Amino-5-hydroxymethyl-2-methylpyrimidine + ATP → 4-Amino-2-methyl-5-phosphomethylpyrimidine + ADP + proton  (cytosol)
   Genes: STY2375

3. phosphomethylpyrimidine kinase (PMPK), EC 2.7.4.7
   4-Amino-2-methyl-5-phosphomethylpyrimidine + ATP → 2-Methyl-4-amino-5-hydroxymethylpyrimidine diphosphate + ADP  (cytosol)
   Genes: 220341.7.2398_18.peg

4. thiamine-phosphate diphosphorylase (TMPPP), EC 2.5.1.3
   2-Methyl-4-amino-5-hydroxymethylpyrimidine diphosphate + 4-Methyl-5-(2-phosphoethyl)-thiazole + proton → Diphosphate + Thiamin monophosphate  (cytosol)
   Genes: STY3722

5. thiamine-phosphate kinase (TMPK), EC 2.7.4.16
   ATP + Thiamin monophosphate → ADP + Thiamine diphosphate  (cytosol)
   Genes: NP_455013.1 or STY0458

6. Thiamine-phosphate diphosphorylase (TMPPP_1)
   2-Methyl-4-amino-5-hydroxymethylpyrimidine diphosphate + 4-Methyl-5-[2-(phosphonooxy)ethyl]-1,3-thiazole-2-carboxylate + 2 proton ⇌ Carbon dioxide + Diphosphate + Thiamin monophosphate  (cytosol)
   Genes: 220341.7.3794_5.peg

7. 4-amino-2-methyl-5-phosphomethylpyrimidine synthetase (AMPMS2)
   5-amino-1-(5-phospho-D-ribosyl)imidazole + Water + Nicotinamide adenine dinucleotide → 4-Amino-2-methyl-5-phosphomethylpyrimidine + 2 Formate + 3 proton + Nicotinamide adenine dinucleotide - reduced  (cytosol)

8. 4-amino-2-methyl-5-phosphomethylpyrimidine synthetase (AMPMS3)
   5-amino-1-(5-phospho-D-ribosyl)imidazole + S-Adenosyl-L-methionine → 4-Amino-2-methyl-5-phosphomethylpyrimidine + carbon monoxide + 5-Deoxyadenosine + Formate + 2 proton + L-methionine  (cytosol)
   Genes: 220341.7.3793_16.peg

9. tRNA uracil 4-sulfurtransferase (THII)
   Adenylyl-[ThiS protein] + S-sulfanylcysteine-[IscS protein] + Nicotinamide adenine dinucleotide phosphate - reduced ⇌ AMP + HS-[IscS protein] + Nicotinamide adenine dinucleotide phosphate + Thiocarboxy-[ThiS protein]  (cytosol)
   Genes: 220341.7.465_21.peg

10. Thiazole synthase (DXYTST)
   1-deoxy-D-xylulose 5-phosphate + Iminoglycine + Thiocarboxy-[ThiS protein] ⇌ 2-[(2R,5Z)-2-Carboxy-4-methylthiazol-5(2H)-ylidene]ethyl phosphate + 2 Water + proton + [ThiS protein]  (cytosol)
   Genes: 220341.7.3797.peg

11. thiazole phosphate synthesis (THZPSN)
   ATP + L-cysteine + 1-deoxy-D-xylulose 5-phosphate + L-tyrosine → 4-Hydroxy-benzyl alcohol + 4-Methyl-5-(2-phosphoethyl)-thiazole + L-alanine + AMP + Carbon dioxide + Water + proton + Diphosphate  (cytosol)
   Genes: STY3723 and unknown gene and NP_455019.1 and unknown gene and STY3725 and STY3724

12. thiamine kinase (TMK), EC 2.7.1.89
   ATP + Thiamin → ADP + proton + Thiamin monophosphate  (cytosol)
   Genes: STY1248 or NP_455700.1

13. thiaminase (TMN), EC 3.5.99.2
   Water + Thiamin → 4-Amino-5-hydroxymethyl-2-methylpyrimidine + 4-Methyl-5-(2-hydroxyethyl)-thiazole + proton  (cytosol)
   Genes: STY0722

14. hydroxyethylthiazole kinase (HETZK), EC 2.7.1.50
   4-Methyl-5-(2-hydroxyethyl)-thiazole + ATP → 4-Methyl-5-(2-phosphoethyl)-thiazole + ADP + proton  (cytosol)
   Genes: STY2376 or NP_456706.1

Genes: STY3721, 220341.7.3793_16.peg, 220341.7.3797.peg, STY2376, NP_456706.1, STY2375, 220341.7.2398_18.peg, 220341.7.465_21.peg, STY3723, NP_455019.1, STY3725, STY3724, STY1248, NP_455700.1, STY0722, NP_455013.1, STY0458, STY3722, 220341.7.3794_5.peg